One subsystem of KBase model GCF_000517565.1, a genome-scale metabolic model of Desulfurella acetivorans A63: 6 reactions and 3 genes.
The model file names no subsystems; reactions are grouped by the subsystem or pathway that their identifiers have in BiGG, VMH, KEGG or MetaCyc, so a group may be only a fragment of its pathway.

- NADP + 5-Methyltetrahydrofolate ⇌ NADPH + H+ + 5-10-Methylenetetrahydrofolate in the cytosol. 5-methyltetrahydrofolate:NADP+ oxidoreductase (EC 1.5.1.20), encoded by DESACE_RS05905.
- NADP + 5-10-Methylenetetrahydrofolate ⇌ NADPH + 5-10-Methenyltetrahydrofolate in the cytosol. 5,10-methylenetetrahydrofolate:NADP+ oxidoreductase (EC 1.5.1.5), encoded by DESACE_RS01330.
- H2O + 5-10-Methenyltetrahydrofolate ⇌ H+ + 10-Formyltetrahydrofolate in the cytosol. 5,10-Methenyltetrahydrofolate 5-hydrolase(decyclizing) (EC 3.5.4.9), encoded by DESACE_RS01330.
- NAD + 5-Methyltetrahydrofolate ⇌ NADH + H+ + 5-10-Methylenetetrahydrofolate in the cytosol. 5-methyltetrahydrofolate:NAD+ oxidoreductase (EC 1.5.1.20), encoded by DESACE_RS05905.
- ATP + 5-Formyltetrahydrofolate → ADP + Phosphate + 5-10-Methenyltetrahydrofolate in the cytosol. 5-Formyltetrahydrofolate cyclo-ligase (ADP-forming) (EC 6.3.3.2), encoded by DESACE_RS09445.
- NADPH + H+ + Dihydrofolate → NADP + Tetrahydrofolate in the cytosol. 5,6,7,8-Tetrahydrofolate:NADP+ oxidoreductase (EC 1.5.1.3), no gene assigned.

Genes: DESACE_RS05905, DESACE_RS01330, DESACE_RS09445

Subsystem: One carbon pool by folate